One subsystem of Path2Models BMID000000142214, a genome-scale metabolic model of Vibrio cholerae serotype O1 (strain ATCC 39541 / Ogawa 395 / O395): 7 reactions and 1 gene.
The model assigns no subsystems; reactions are grouped by the KEGG pathway of their KEGG reaction, so a group may be only a fragment of its pathway. Arrows are two-way because the pipeline did not curate directions.

- H(+) + 3-Hydroxy-5,9,17-trioxo-4,5:9,10-disecoandrosta-1(10),2-dien-4-oate <-> 3,4-dihydroxy-9,10-secoandrosta-1,3,5(10)-triene-9,17-dione + dioxygen in the intracellular. 3,4-Dihydroxy-9,10-secoandrosta-1,3,5(10)-triene-9,17-dione:oxygen 4,5-oxidoreductase (decyclizing) (EC 1.13.11.25), no gene assigned.
- H(+) + H2O + 3,4-dihydroxy-9,10-secoandrosta-1,3,5(10)-triene-9,17-dione + flavin mononucleotide <-> FMNH2 + dioxygen + 3-hydroxy-9,10-secoandrosta-1,3,5(10)-triene-9,17-dione in the intracellular. 3-hydroxy-9,10-secoandrosta-1,3,5(10)-triene-9,17-dione,FMNH2:oxygen oxidoreductase (EC 1.14.14.12), no gene assigned.
- 3-hydroxy-9,10-secoandrosta-1,3,5(10)-triene-9,17-dione <-> 9alpha-hydroxyandrosta-1,4-diene-3,17-dione in the intracellular. R09885, no gene assigned.
- H2O + 9alpha-hydroxyandrosta-1,4-diene-3,17-dione + NAD(+) <-> H(+) + NADH(2-) + androsta-1,4-diene-3,17-dione + dioxygen in the intracellular. androsta-1,4-diene-3,17-dione,NADH:oxygen oxidoreductase (9alpha-hydroxylating) (EC 1.14.13.142), encoded by MetaCyc_GI4W_3180_MONOMER.
- androstenedione + an oxidized electron acceptor <-> AH2 + androsta-1,4-diene-3,17-dione in the intracellular. androstenedione:acceptor Delta1-oxidoreductase (EC 1.3.99.4), no gene assigned.
- H2O + 3-oxocholest-4-en-26-ol + NAD(+) <-> H(+) + NADH(2-) + dioxygen + cholest-4-en-3-one in the intracellular. cholest-4-en-3-one,NADH:oxygen oxidoreductase (26-hydroxylating) (EC 1.14.13.141), no gene assigned.
- H2O + 3-Hydroxy-5,9,17-trioxo-4,5:9,10-disecoandrosta-1(10),2-dien-4-oate <-> H(+) + 2-Hydroxy-cis-hex-2,4-dienoate + 9,17-dioxo-1,2,3,4,10,19-hexanorandrostan-5-oate in the intracellular. 4,5:9,10-diseco-3-hydroxy-5,9,17-trioxoandrosta-1(10),2-diene-4-oate hydrolase ( (2Z,4Z)-2-hydroxyhexa-2,4-dienoate-forming) (EC 3.7.1.17), no gene assigned.

Subsystem: Steroid degradation